One subsystem of 2130.41 (emmamglass/PATHGENN), a genome-scale metabolic model of Ureaplasma urealyticum: 6 reactions and 2 genes.
The model file names no subsystems; reactions are grouped by the subsystem or pathway that their identifiers have in BiGG, VMH, KEGG or MetaCyc, so a group may be only a fragment of its pathway.
Gene identifiers with a prefix, such as dex:HWD60_13890, appear to be sequence matches in KEGG and can belong to other species.

1. 2,3-Dehydroadipyl-Coa Hydratase, EC 4.2.1.17
   (3S)-3-Hydroxyadipyl-CoA <=> 5-Carboxy-2-pentenoyl-CoA + H2O  (cytosol)
   Genes: dex:HWD60_13890

2. Phenylalanine Transaminase, EC 2.6.1.1, 2.6.1.5, 2.6.1.57
   Phenylpyruvate + L-Glutamate <=> L-Phenylalanine + 2-Oxoglutarate  (cytosol)
   Genes: mdv:C5Q96_00430

3. L-Phenylalanine Ammonia-Lyase (Trans-Cinnamate-Forming), EC 4.3.1.24, 4.3.1.25, 4.3.1.5
   L-Phenylalanine => (E)-Cinnamate + NH3  (cytosol)

4. rxn01039
   NADH + Acetate + 2 H+ + Benzoate <=> 2 H2O + NAD + (E)-Cinnamate  (cytosol)

5. Succinyl-CoA:acetyl-CoA C-acyltransferase, EC 2.3.1.-, 2.3.1.16, 2.3.1.174
   Succinyl-CoA + Acetyl-CoA <=> 3-Oxoadipyl-CoA + CoA  (cytosol)

6. 3-Hydroxyadipyl-Coa Dehydrogenase, EC 1.1.1.157, 1.1.1.35
   NAD + (3S)-3-Hydroxyadipyl-CoA <=> NADH + H+ + 3-Oxoadipyl-CoA  (cytosol)

Genes: dex:HWD60_13890, mdv:C5Q96_00430

Subsystem: Phenylalanine metabolism